Yersinia pestis Pestoides F SEED model (ModelSEED/ProjectNotebooks): Methionine Salvage
Organism: Yersinia pestis Pestoides F
6 reactions and 5 genes.

reaction | equation | compartment | EC | gene rule | PMID
2,3-diketo-5-methylthiopentyl-1-phosphate enolase | H+ + 2-Hydroxy-3-keto-5-methylthiopentenyl-1-phosphate → 2,3-diketo5-methylthio-1-phosphopentane | cytosol | 3.1.3.77 | peg.2854 | -
2-hydroxy-3-keto-5-methylthiopentenyl-1-phosphate phophatase | H2O + 2-Hydroxy-3-keto-5-methylthiopentenyl-1-phosphate → Phosphate + H+ + 1,2-dihydroxy-3-keto-5-methylthiopentene | cytosol | 3.1.3.77 | peg.2854 | -
1,2-dihydroxy-5-(methylthio)pent-1-en-3-one:oxygen oxidoreductase | O2 + 1,2-dihydroxy-3-keto-5-methylthiopentene → Formate + H+ + 4-methylthio 2-oxobutyrate | cytosol | 1.13.11.54 | peg.2853 | -
ATP:S5-methyl-5-thio-D-ribose 1-phosphotransferase | ATP + 5-Methylthio-D-ribose ⇌ ADP + methylthioribose-1-phosphate | cytosol | 2.7.1.100 | peg.2851 | -
5-Methylthio-5-deoxy-D-ribose-1-phosphate ketol-isomerase | methylthioribose-1-phosphate ⇌ methylthioribulose-1-phosphate | cytosol | 5.3.1.23 | peg.2852 | -
S-Methyl-5-thio-D-ribulose-1-phosphate hydro-lyase | methylthioribulose-1-phosphate → H2O + 2,3-diketo5-methylthio-1-phosphopentane | cytosol | 4.2.1.109 | peg.2855 | -